SRR22360827_bin.14 (ParkinsonLab/Chicken_microbiome): Folate biosynthesis
Organism: an organism or community that the file does not name
4 reactions.
The model file names no subsystems; reactions are grouped by the subsystem or pathway that their identifiers have in BiGG, VMH, KEGG or MetaCyc, so a group may be only a fragment of its pathway.

reaction | equation | compartment | EC | gene rule | PMID
7,8-dihydropteroate:L-glutamate ligase (ADP-forming) | ATP + L-Glutamate + Dihydropteroate => H+ + ADP + Phosphate + Dihydrofolate | cytosol | 6.3.2.12 | - | -
2-Amino-4-hydroxy-6-(erythro-1,2,3-trihydroxypropyl) dihydropteridine triphosphate phosphohydrolase (alkaline optimum) | 3 H2O + 7,8-Dihydroneopterin 3'-triphosphate => 2 H+ + 3 Phosphate + Dihydroneopterin | cytosol | 3.1.3.2, 3.1.3.1 | - | -
PABB | NH3 + Chorismate <=> H2O + ADC | cytosol | - | - | -
4-amino-4-deoxychorismate pyruvate-lyase | ADC => H+ + Pyruvate + ABEE | cytosol | 4.1.3.38 | - | -